Glycosphingolipid biosynthesis-globo series in Homo sapiens
Subsystem of model_modified (SysBioChalmers/EnzymeConstrained_humanModels), a genome-scale metabolic model of Homo sapiens. It holds 7 reactions and 11 genes.

1. HMR_0801, EC 2.4.1.228
   LacCer pool + UDP-galactose → globotriaosylceramide + H+ + UDP  (cytosol)
   Genes: A4GALT

2. Alpha-Galactosidase, EC 3.2.1.22
   globotriaosylceramide + H2O → galactose + LacCer pool  (cytosol)
   Genes: GLA

3. Beta-N-Acetylhexosaminidase, EC 3.2.1.52
   globoside + H2O → globotriaosylceramide + N-acetylgalactosamine  (cytosol)
   Genes: HEXB or HEXD or HEXA

4. HMR 0809, EC 2.4.1.-
   globoside + UDP-galactose → galactosylgloboside + H+ + UDP  (cytosol)
   Genes: B3GALT5

5. Beta-Galactoside Alpha-2, 3-Sialyltransferase, EC 2.4.99.4
   CMP-N-acetylneuraminate + galactosylgloboside → CMP + monosialylgalactosylgloboside  (cytosol)
   Genes: ST3GAL1 or ST3GAL4 or ST3GAL2

6. Globoside Alpha-N-Acetylgalactosaminyltransferase, EC 2.4.1.88
   globoside + UDP-N-acetyl-D-galactosamine → H+ + IV3GalNAca-Gb4Cer + UDP  (cytosol)
   Genes: GBGT1

7. Alpha-N-Acetylgalactosaminidase, EC 3.2.1.49
   H2O + IV3GalNAca-Gb4Cer → globoside + N-acetylgalactosamine  (cytosol)
   Genes: NAGA

Genes: A4GALT, GLA, HEXB, HEXD, HEXA, B3GALT5, GBGT1, NAGA, ST3GAL1, ST3GAL4, ST3GAL2